MAGs_co_7478 (ParkinsonLab/ChickenGIT_modeling): tRNA charging
Organism: an organism or community that the file does not name
20 reactions and 16 genes.

1. L-Tyrosine:tRNA(Tyr) ligase (AMP-forming), EC 6.1.1.1
   ATP + L-Tyrosine + tRNA(Tyr) <-> H+ + AMP + PPi + L-Tyrosyl-tRNA(Tyr)  (cytosol)
   Genes: MAGs_co_7478_fna185_262_1389

2. L-Alanine:tRNA(Ala) ligase (AMP-forming), EC 6.1.1.7
   ATP + L-Alanine + tRNA(Ala) <-> H+ + AMP + PPi + L-Alanyl-tRNA  (cytosol)
   Genes: MAGs_co_7478_fna145_830_2602

3. L-Arginine:tRNA(Arg) ligase (AMP-forming), EC 6.1.1.19
   ATP + L-Arginine + tRNA(Arg) <-> H+ + AMP + PPi + L-Arginyl-tRNA  (cytosol)
   Genes: MAGs_co_7478_fna30_6734_8422

4. L-Asparagine:tRNA(Asn) ligase (AMP-forming), EC 6.1.1.22
   ATP + L-Asparagine + tRNA(Asn) <-> H+ + AMP + PPi + Asn-tRNA(Asn)  (cytosol)
   Genes: MAGs_co_7478_fna60_4498_5859

5. L-Cysteine:tRNA(Cys) ligase (AMP-forming), EC 6.1.1.16
   ATP + L-Cysteine + tRNA(Cys) <-> H+ + AMP + PPi + L-Cysteinyl-tRNA(Cys)  (cytosol)
   Genes: MAGs_co_7478_fna98_2845_4212

6. L-Glutamine:tRNA(Gln) ligase (AMP-forming), EC 6.1.1.18
   ATP + L-Glutamine + tRNA(Gln) <-> H+ + AMP + PPi + Gln-tRNA(Gln)  (cytosol)
   Genes: MAGs_co_7478_fna70_1939_311

7. Glycine:tRNA(Gly) ligase (AMP-forming), EC 6.1.1.14
   ATP + Glycine + tRNA(Gly) -> H+ + AMP + PPi + Glycyl-tRNA(Gly)  (cytosol)
   Genes: MAGs_co_7478_fna74_1633_278

8. L-Histidine:tRNA(His) ligase (AMP-forming), EC 6.1.1.21
   ATP + L-Histidine + tRNA(His) <-> H+ + AMP + PPi + L-Histidyl-tRNA(His)  (cytosol)

9. L-Isoleucine:tRNA(Ile) ligase (AMP-forming), EC 6.1.1.5
   ATP + L-Isoleucine + tRNA(Ile) -> H+ + AMP + PPi + L-Isoleucyl-tRNA(Ile)  (cytosol)
   Genes: MAGs_co_7478_fna45_4285_6897 or MAGs_co_7478_fna65_2348_5440

10. L-Leucine:tRNA(Leu) ligase (AMP-forming), EC 6.1.1.4
   ATP + L-Leucine + tRNA(Leu) <-> H+ + AMP + PPi + L-Leucyl-tRNA  (cytosol)
   Genes: MAGs_co_7478_fna45_4285_6897

11. L-Methionine:tRNAMet ligase (AMP-forming), EC 6.1.1.10
   ATP + L-Methionine + tRNA(Met) <-> H+ + AMP + PPi + L-Methionyl-tRNA  (cytosol)
   Genes: MAGs_co_7478_fna48_6547_4634

12. L-Phenylalanine:tRNA(Ala) ligase (AMP-forming), EC 6.1.1.20
   ATP + L-Phenylalanine + tRNA(Phe) <-> H+ + AMP + PPi + L-Phenylalanyl-tRNA(Phe)  (cytosol)
   Genes: MAGs_co_7478_fna137_1004_3

13. L-Proline:tRNA(Pro) ligase (AMP-forming), EC 6.1.1.15
   ATP + L-Proline + tRNA(Pro) <-> 2 H+ + AMP + PPi + L-Prolyl-tRNA(Pro)  (cytosol)
   Genes: MAGs_co_7478_fna87_160_1587

14. L-Serine:tRNA(Ser) ligase (AMP-forming), EC 6.1.1.11
   ATP + L-Serine + tRNA(Ser) <-> 2 H+ + AMP + PPi + L-Seryl-tRNA(Ser)  (cytosol)
   Genes: MAGs_co_7478_fna98_2676_1426

15. L-Threonine:tRNA(Thr) ligase (AMP-forming), EC 6.1.1.3
   ATP + L-Threonine + tRNA(Thr) <-> 2 H+ + AMP + PPi + L-Threonyl-tRNA(Thr)  (cytosol)
   Genes: MAGs_co_7478_fna223_2_1543

16. L-Tryptophan -tRNA(Trp) ligase (AMP-forming), EC 6.1.1.2
   ATP + L-Tryptophan + tRNA(Trp) -> H+ + AMP + PPi + L-Tryptophanyl-tRNA(Trp)  (cytosol)
   Genes: MAGs_co_7478_fna3_12958_13929

17. L-Valine:tRNAVal ligase (AMP-forming), EC 6.1.1.9
   ATP + L-Valine + tRNA(Val) <-> H+ + AMP + PPi + L-Valyl-tRNA(Val)  (cytosol)
   Genes: MAGs_co_7478_fna45_4285_6897 or MAGs_co_7478_fna65_2348_5440

18. L-Aspartate:tRNA(Asp) ligase (AMP-forming), EC 6.1.1.23, 6.1.1.12
   ATP + L-Aspartate + tRNA(Asp) <-> H+ + AMP + PPi + L-Aspartyl-tRNA(Asp)  (cytosol)

19. L-Glutamate:tRNA(Glu) ligase (AMP-forming), EC 6.1.1.17
   ATP + L-Glutamate + tRNA-Glu -> H+ + AMP + PPi + L-Glutamyl-tRNA-Glu  (cytosol)
   Genes: MAGs_co_7478_fna258_1_1110

20. Lysyl-tRNA synthetase, EC 6.1.1.6
   ATP + L-Lysine + tRNA(Lys) <-> H+ + AMP + PPi + L-Lysine-tRNA (Lys)  (cytosol)